AGORA2 Escherichia coli O104 H4 str GOS1: Thiamine metabolism
Organism: Escherichia coli O104 H4 str GOS1
15 reactions and 23 genes.

1. 4-amino-5-hydroxymethyl-2-methylpyrimidine synthetase
   5-amino-1-(5-phospho-D-ribosyl)imidazole + H2O -> 4-Amino-5-hydroxymethyl-2-methylpyrimidine + glycolaldehyde + 0.5 O2 + phosphate  (cytosol)
   Genes: IQ3_RS0111300

2. hydroxymethylpyrimidine kinase (ATP), EC 2.7.1.49
   4-Amino-5-hydroxymethyl-2-methylpyrimidine + ATP -> 4-Amino-2-methyl-5-phosphomethylpyrimidine + ADP + H+  (cytosol)
   Genes: IQ3_RS0107450

3. phosphomethylpyrimidine kinase, EC 2.7.4.7
   4-Amino-2-methyl-5-phosphomethylpyrimidine + ATP -> 2-Methyl-4-amino-5-hydroxymethylpyrimidine diphosphate + ADP  (cytosol)
   Genes: 1038927.4.1478_18.peg

4. thiamine-phosphate diphosphorylase, EC 2.5.1.3
   2-Methyl-4-amino-5-hydroxymethylpyrimidine diphosphate + 4-Methyl-5-(2-phosphoethyl)-thiazole + H+ -> Diphosphate + Thiamin monophosphate  (cytosol)
   Genes: IQ3_RS0111305

5. Thiamin Phosphatase, EC 3.1.3.1, 3.1.3.100, 3.1.3.2
   H2O + Thiamin monophosphate -> phosphate + Thiamin  (cytosol)
   Genes: WP_001299673.1

6. thiamine kinase, EC 2.7.1.89
   ATP + Thiamin -> ADP + H+ + Thiamin monophosphate  (cytosol)
   Genes: WP_001116554.1 or IQ3_RS0116505

7. thiamine-phosphate kinase, EC 2.7.4.16
   ATP + Thiamin monophosphate -> ADP + Thiamine diphosphate  (cytosol)
   Genes: WP_000742107.1 or IQ3_RS0118235

8. Thiamine-phosphate diphosphorylase
   2-Methyl-4-amino-5-hydroxymethylpyrimidine diphosphate + 4-Methyl-5-[2-(phosphonooxy)ethyl]-1,3-thiazole-2-carboxylate + 2 H+ <-> CO2 + Diphosphate + Thiamin monophosphate  (cytosol)
   Genes: 1038927.4.2211_5.peg

9. thiaminase, EC 3.5.99.2
   H2O + Thiamin -> 4-Amino-5-hydroxymethyl-2-methylpyrimidine + 4-Methyl-5-(2-hydroxyethyl)-thiazole + H+  (cytosol)
   Genes: IQ3_RS0120570 or WP_001237072.1 or WP_000766907.1

10. hydroxyethylthiazole kinase, EC 2.7.1.50
   4-Methyl-5-(2-hydroxyethyl)-thiazole + ATP -> 4-Methyl-5-(2-phosphoethyl)-thiazole + ADP + H+  (cytosol)
   Genes: IQ3_RS0107455 or WP_001195605.1

11. 4-amino-2-methyl-5-phosphomethylpyrimidine synthetase
   5-amino-1-(5-phospho-D-ribosyl)imidazole + H2O + NAD+ -> 4-Amino-2-methyl-5-phosphomethylpyrimidine + 2 Formate + 3 H+ + NADH  (cytosol)

12. 4-amino-2-methyl-5-phosphomethylpyrimidine synthetase
   5-amino-1-(5-phospho-D-ribosyl)imidazole + S-Adenosyl-L-methionine -> 4-Amino-2-methyl-5-phosphomethylpyrimidine + carbon monoxide + 5-Deoxyadenosine + Formate + 2 H+ + L-methionine  (cytosol)
   Genes: 1038927.4.2210_16.peg

13. tRNA uracil 4-sulfurtransferase
   Adenylyl-[ThiS protein] + S-sulfanylcysteine-[IscS protein] + NADPH <-> AMP + HS-[IscS protein] + NADP+ + Thiocarboxy-[ThiS protein]  (cytosol)
   Genes: 1038927.4.3622_21.peg

14. Thiazole synthase
   1-deoxy-D-xylulose 5-phosphate + Iminoglycine + Thiocarboxy-[ThiS protein] <-> 2-[(2R,5Z)-2-Carboxy-4-methylthiazol-5(2H)-ylidene]ethyl phosphate + 2 H2O + H+ + [ThiS protein]  (cytosol)
   Genes: 1038927.4.2214.peg

15. thiazole phosphate synthesis
   ATP + L-cysteine + 1-deoxy-D-xylulose 5-phosphate + L-tyrosine -> 4-Hydroxy-benzyl alcohol + 4-Methyl-5-(2-phosphoethyl)-thiazole + L-alanine + AMP + CO2 + H2O + H+ + Diphosphate  (cytosol)
   Genes: IQ3_RS0111310 and unknown gene and (IQ3_RS0111315 or WP_001166230.1) and WP_000144575.1 and unknown gene and IQ3_RS0111320